Nicotinate and nicotinamide metabolism in Legionella pneumophila (strain Paris)
Subsystem of Path2Models BMID000000140605, a genome-scale metabolic model of Legionella pneumophila (strain Paris). It holds 15 reactions and 13 genes.
The model assigns no subsystems; reactions are grouped by the KEGG pathway of their KEGG reaction, so a group may be only a fragment of its pathway. Arrows are two-way because the pipeline did not curate directions.

1. L-aspartate:oxygen oxidoreductase (MNXR55085_i), EC 1.4.3.16
   H(+) + hydrogen peroxide + Iminoaspartate <=> dioxygen + L-aspartate(1-)  (intracellular)
   Genes: lpp0862
   KEGG R00481

2. L-aspartate:NADP+ oxidoreductase (deaminating) (MNXR60407_i), EC 1.4.1.21
   H(+) + H(+) + Iminoaspartate + NADPH <=> L-aspartate(1-) + NADP(+)  (intracellular)
   Genes: lpp0862
   KEGG R07407

3. L-aspartate:NAD+ oxidoreductase (deaminating) (MNXR55081_i), EC 1.4.1.21
   H(+) + H(+) + NADH(2-) + Iminoaspartate <=> L-aspartate(1-) + NAD(+)  (intracellular)
   Genes: lpp0862
   KEGG R07410

4. Deamido-NAD+:L-glutamine amido-ligase (AMP-forming) (MNXR33034_i), EC 6.3.1.5, 6.3.5.1
   H2O + ATP + deamido-NAD(2-) + L-glutamine zwitterion <=> H(+) + diphosphate(3-) + AMP + NAD(+) + L-glutamate  (intracellular)
   Genes: lpp0800
   KEGG R00257

5. ATP:nicotinamide-nucleotide adenylyltransferase (MNXR3827_i), EC 2.7.7.1, 2.7.7.18
   H(+) + ATP + beta-nicotinamide D-ribonucleotide <=> diphosphate(3-) + NAD(+)  (intracellular)
   Genes: lpp1299
   KEGG R00137

6. ATP:NAD+ 2'-phosphotransferase (MNXR3759_i), EC 2.7.1.23
   H(+) + NADP(+) + ADP <=> ATP + NAD(+)  (intracellular)
   Genes: lpp2876 or lpp0937 or lpp0938 or lpp0939
   KEGG R00104

7. NADPH:NAD+ oxidoreductase (MNXR3771_i), EC 1.6.1.1, 1.6.1.2
   NADPH + NAD(+) <=> NADH(2-) + NADP(+)  (intracellular)
   Genes: lpp0937 or lpp0938 or lpp0939 or lpp2876
   KEGG R00112

8. deamido-NAD+:ammonia ligase (AMP-forming) (MNXR3769_i), EC 6.3.1.5, 6.3.5.1
   H(+) + diphosphate(3-) + AMP + NAD(+) <=> NH4(+) + ATP + deamido-NAD(2-)  (intracellular)
   Genes: lpp0800
   KEGG R00189

9. ATP:nicotinamide-nucleotide adenylyltransferase (MNXR3836_i), EC 2.7.7.1, 2.7.7.18
   H(+) + nicotinate beta-D-ribonucleotide + ATP <=> diphosphate(3-) + deamido-NAD(2-)  (intracellular)
   Genes: lpp1299
   KEGG R03005

10. Nicotinate-nucleotide:pyrophosphate phosphoribosyltransferase (carboxylating) (MNXR55770_i), EC 2.4.2.19
   2 H(+) + 5-phosphoribosyl diphosphate + quinolinate(2-) <=> diphosphate(3-) + CO(2) + nicotinate beta-D-ribonucleotide  (intracellular)
   Genes: lpp0869
   KEGG R03348

11. Nicotinate D-ribonucleotide phosphohydrolase (MNXR3870_i), EC 3.1.3.5
   nicotinate beta-D-ribonucleotide + H2O <=> beta-D-ribosylnicotinate + phosphate  (intracellular)
   Genes: lpp1245 or lpp2731
   KEGG R03346

12. Nicotinate D-ribonucleotide:diphosphate phosphoribosyltransferase (MNXR55749_i), EC 2.4.2.11
   H(+) + nicotinate + 5-phosphoribosyl diphosphate <=> diphosphate(3-) + nicotinate beta-D-ribonucleotide  (intracellular)
   Genes: lpp0344
   KEGG R01724

13. Nicotinamide amidohydrolase (MNXR3835_i), EC 3.5.1.19
   H2O + nicotinamide <=> NH4(+) + nicotinate  (intracellular)
   Genes: lpp0345
   KEGG R01268

14. glycerone phosphate:iminosuccinate alkyltransferase (cyclizing) (MNXR55871_i), EC 2.5.1.72
   Iminoaspartate + glycerone phosphate <=> 2 H2O + quinolinate(2-) + phosphate  (intracellular)
   Genes: lpp0861
   KEGG R04292

15. Nicotinamide ribonucleotide phosphohydrolase (MNXR15016_i), EC 3.1.3.5
   H2O + beta-nicotinamide D-ribonucleotide <=> beta-nicotinamide D-riboside + phosphate  (intracellular)
   Genes: lpp1245 or lpp2731
   KEGG R02323